iDK1463 (sys-bio/antimony): Glycolysis / Gluconeogenesis
Organism: an organism or community that the file does not name
23 reactions and 34 genes.
The model file names no subsystems; reactions are grouped by the subsystem or pathway that their identifiers have in BiGG, VMH, KEGG or MetaCyc, so a group may be only a fragment of its pathway.

1. Enolase, EC 4.2.1.11
   D-Glycerate 2-phosphate <-> H2O + Phosphoenolpyruvate  (cytosol)
   Genes: eno [ECOLIN_RS15500]
   Rhea 10166, 10165; KEGG R00658; MetaNetX MNXR97932

2. Pyruvate kinase, EC 2.7.1.40
   ADP + H+ + Phosphoenolpyruvate -> ATP + Pyruvate  (cytosol)
   Genes: pykA [ECOLIN_RS10330] or pykF [ECOLIN_RS09375]
   Rhea 18160, 18159; KEGG R00200; MetaNetX MNXR103371

3. Phosphoenolpyruvate synthase, EC 2.7.9.2
   ATP + H2O + Pyruvate -> AMP + 2 H+ + Phosphoenolpyruvate + Phosphate  (cytosol)
   Genes: ppsA [ECOLIN_RS09510]
   Rhea 11364, 11367; KEGG R00199; MetaNetX MNXR103140

4. Pyruvate dehydrogenase, EC 1.8.1.4, 1.2.1.51, 1.2.4.1, 2.3.1.12
   CoA + NAD+ + Pyruvate -> Acetyl-CoA + CO2 + NADH  (cytosol)
   Genes: aceF [ECOLIN_RS00645] and lpd [ECOLIN_RS00650] and aceE [ECOLIN_RS00640]
   Rhea 28043, 28045; KEGG R00209; MetaNetX MNXR102425

5. Glucose-1-phosphatase, EC 3.1.3.10
   D-Glucose 1-phosphate + H2O -> D-Glucose + Phosphate  (periplasm)
   Genes: phoA [ECOLIN_RS02330]
   Rhea 19933, 19936; KEGG R00304; MetaNetX MNXR99844

6. Phosphoglycerate mutase, EC 5.4.2.1, 5.4.2.11, 5.4.2.12
   D-Glycerate 2-phosphate <-> 3-Phospho-D-glycerate  (cytosol)
   Genes: gpmA [ECOLIN_RS04020] or gpmM [ECOLIN_RS20615]
   Rhea 15902, 15903; KEGG R01518; MetaNetX MNXR102547

7. Phosphoglycerate kinase, EC 2.7.2.3
   3-Phospho-D-glycerate + ATP <-> 3-Phospho-D-glyceroyl phosphate + ADP  (cytosol)
   Genes: pgk [ECOLIN_RS16260]
   Rhea 14801, 14804; KEGG R01512; MetaNetX MNXR102538

8. Glyceraldehyde-3-phosphate dehydrogenase, EC 1.2.1.12, 1.2.1.59
   Glyceraldehyde 3-phosphate + NAD+ + Phosphate <-> 3-Phospho-D-glyceroyl phosphate + H+ + NADH  (cytosol)
   Genes: gapA [ECOLIN_RS09920]
   Rhea 10303, 10300; KEGG R01061; MetaNetX MNXR100040

9. Fructose-bisphosphatase, EC 3.1.3.11
   D-Fructose 1,6-bisphosphate + H2O -> D-Fructose 6-phosphate + Phosphate  (cytosol)
   Genes: fbp [ECOLIN_RS24555] or glpX [ECOLIN_RS22605] or yidA [ECOLIN_RS21290]
   Rhea 11067, 11065; MetaNetX MNXR99465

10. Glucose-6-phosphate isomerase, EC 5.3.1.9
   D-Glucose 6-phosphate <-> D-Fructose 6-phosphate  (cytosol)
   Genes: pgi [ECOLIN_RS23240]
   MetaNetX MNXR102535

11. Fructose 6-phosphate aldolase, EC 4.1.2
   D-Fructose 6-phosphate <-> Dihydroxyacetone + Glyceraldehyde 3-phosphate  (cytosol)
   Genes: fsaA [ECOLIN_RS04390] or fsaB [ECOLIN_RS22790]
   Rhea 28002, 28003; MetaNetX MNXR99075

12. Fructose-bisphosphate aldolase, EC 4.1.2.13
   D-Fructose 1,6-bisphosphate <-> Glyceraldehyde 3-phosphate + Dihydroxyacetone phosphate  (cytosol)
   Genes: fbaA [ECOLIN_RS16255] or fbaB [ECOLIN_RS12305]
   Rhea 14729, 14732; KEGG R01068; MetaNetX MNXR99459

13. Triose-phosphate isomerase, EC 5.3.1.1
   Dihydroxyacetone phosphate <-> Glyceraldehyde 3-phosphate  (cytosol)
   Genes: tpiA [ECOLIN_RS22575]
   Rhea 18587, 18588; KEGG R01015; MetaNetX MNXR104918

14. Phosphofructokinase, EC 2.7.1.11
   ATP + D-Fructose 6-phosphate -> ADP + D-Fructose 1,6-bisphosphate + H+  (cytosol)
   Genes: pfkA [ECOLIN_RS22555] or pfkB [ECOLIN_RS09620]
   Rhea 16111, 16109; MetaNetX MNXR102507

15. Glucose-1-phosphate adenylyltransferase, EC 2.7.7.27
   D-Glucose 1-phosphate + ATP + H+ -> ADPglucose + Diphosphate  (cytosol)
   Genes: glgC [ECOLIN_RS19630]
   Rhea 12122, 12121; KEGG R00948; MetaNetX MNXR100243

16. Glycogen synthase (ADPGlc), EC 2.4.1.21
   ADPglucose -> Glycogen + ADP + H+  (cytosol)
   Genes: glgA [ECOLIN_RS19625]
   MetaNetX MNXR100223

17. Glycogen phosphorylase
   Glycogen + Phosphate -> D-Glucose 1-phosphate  (cytosol)
   Genes: glgP [ECOLIN_RS19620] or malP [ECOLIN_RS19515]
   MetaNetX MNXR100214

18. Glucose-1-phosphatase, EC 3.1.3.10
   D-Glucose 1-phosphate + H2O -> D-Glucose + Phosphate  (cytosol)
   Genes: yfbT [ECOLIN_RS13310] or yihX [ECOLIN_RS22375] or yidA [ECOLIN_RS21290]
   Rhea 19933, 19936; KEGG R00304; MetaNetX MNXR99844

19. Hexokinase (D-glucose:ATP), EC 2.7.1.1, 2.7.1.2
   ATP + D-Glucose -> ADP + D-Glucose 6-phosphate + H+  (cytosol)
   Genes: glk [ECOLIN_RS13735]
   Rhea 17827, 17828; KEGG R00299; MetaNetX MNXR100612

20. Glucose-6-phosphate phosphatase, EC 3.1.3.9, 3.1.3.58
   D-Glucose 6-phosphate + H2O -> D-Glucose + Phosphate  (cytosol)
   Genes: ybiV [ECOLIN_RS04375] or yigL [ECOLIN_RS21965] or yfbT [ECOLIN_RS13310]
   Rhea 16691, 16689; KEGG R00303; MetaNetX MNXR99912

21. 1,4-alpha-glucan branching enzyme (glycogen -> bglycogen), EC 2.4.1.18
   Glycogen -> Branching glycogen  (cytosol)
   Genes: glgB [ECOLIN_RS19640]
   MetaNetX MNXR100155

22. Glycogen phosphorylase, EC 2.4.1.1
   Branching glycogen + Phosphate -> D-Glucose 1-phosphate  (cytosol)
   Genes: malP [ECOLIN_RS19515] or glgP [ECOLIN_RS19620]
   MetaNetX MNXR100215

23. Glycogen debranching enzyme (bglycogen -> glycogen), EC 2.4.1.18
   Branching glycogen -> Glycogen  (cytosol)
   Genes: glgX [ECOLIN_RS19635]
   MetaNetX MNXR100155